Reactions with no subsystem in Dyella jiangningensis (part 2 of 2)
Subsystem of KBase model GCF_000632805.1, a genome-scale metabolic model of Dyella jiangningensis. It holds 231 reactions and 239 genes.

117. 10-methyl-3-oxo-dodecanoyl-ACP:NADP+ oxidoreductase, EC 1.1.1.0
   NADPH + H+ + 10-methyl-3-oxo-dodecanoyl-ACP <=> NADP + 10-methyl-3-hydroxy-dodecanoyl-ACP  (cytosol)
   Genes: CH75_RS04565 and CH75_RS07835 and CH75_RS08990 and CH75_RS09470 and CH75_RS15185 and CH75_RS12590 and CH75_RS03250 and CH75_RS19410 and CH75_RS20050 and CH75_RS05500 and CH75_RS01755 and CH75_RS05530 and CH75_RS13140 and CH75_RS10845 and CH75_RS09115 and CH75_RS05160 and CH75_RS13110 and CH75_RS12385

118. 10-methyl-3-hydroxy-dodecanoyl-ACP hydro-lyase, EC 4.2.1.0
   10-methyl-3-hydroxy-dodecanoyl-ACP => H2O + 10-methyl-trans-dodec-2-enoyl-ACP  (cytosol)

119. 10-methyl-trans-dodec-2-enoyl-ACP:NADP+ oxidoreductase (A-specific), EC 1.3.1.0
   NADPH + H+ + 10-methyl-trans-dodec-2-enoyl-ACP => NADP + 10-methyl-dodecanoyl-ACP  (cytosol)
   Genes: CH75_RS20250

120. 10-methyl-dodecanoyl-ACP:malonyl-[acyl-carrier-protein] C-acyltransferase (decarboxylating), EC 2.3.1.0
   Malonyl-acyl-carrierprotein- + 10-methyl-dodecanoyl-ACP => CO2 + ACP + 12-methyl-3-oxo-tetra-decanoyl-ACP  (cytosol)
   Genes: CH75_RS03530 and CH75_RS05150 and CH75_RS05170

121. 12-methyl-3-oxo-tetra-decanoyl-ACP:NADP+ oxidoreductase, EC 1.1.1.0
   NADPH + H+ + 12-methyl-3-oxo-tetra-decanoyl-ACP <=> NADP + 12-methyl-3-hydroxy-tetra-decanoyl-ACP  (cytosol)
   Genes: CH75_RS07835 and CH75_RS03250 and CH75_RS15185 and CH75_RS08990 and CH75_RS04565 and CH75_RS19410 and CH75_RS12590 and CH75_RS09470 and CH75_RS20050 and CH75_RS05500 and CH75_RS01755 and CH75_RS05530 and CH75_RS13140 and CH75_RS10845 and CH75_RS09115 and CH75_RS05160 and CH75_RS13110 and CH75_RS12385

122. 12-methyl-3-hydroxy-tetra-decanoyl-ACP hydro-lyase, EC 4.2.1.0
   12-methyl-3-hydroxy-tetra-decanoyl-ACP => H2O + 12-methyl-trans-tetra-dec-2-enoyl-ACP  (cytosol)

123. 12-methyl-trans-tetra-dec-2-enoyl-ACP:NADP+ oxidoreductase (A-specific), EC 1.3.1.0
   NADPH + H+ + 12-methyl-trans-tetra-dec-2-enoyl-ACP => NADP + 12-methyl-tetra-decanoyl-ACP  (cytosol)
   Genes: CH75_RS20250

124. 12-methyl-tetra-decanoyl-ACP:malonyl-[acyl-carrier-protein] C-acyltransferase (decarboxylating), EC 2.3.1.0
   Malonyl-acyl-carrierprotein- + 12-methyl-tetra-decanoyl-ACP => CO2 + ACP + 14-methyl-3-oxo-hexa-decanoyl-ACP  (cytosol)
   Genes: CH75_RS03530 and CH75_RS05150 and CH75_RS05170

125. 14-methyl-3-oxo-hexa-decanoyl-ACP:NADP+ oxidoreductase, EC 1.1.1.0
   NADPH + H+ + 14-methyl-3-oxo-hexa-decanoyl-ACP <=> NADP + 14-methyl-3-hydroxy-hexa-decanoyl-ACP  (cytosol)
   Genes: CH75_RS04565 and CH75_RS03250 and CH75_RS15185 and CH75_RS09470 and CH75_RS07835 and CH75_RS12590 and CH75_RS19410 and CH75_RS08990 and CH75_RS20050 and CH75_RS05500 and CH75_RS01755 and CH75_RS05530 and CH75_RS13140 and CH75_RS10845 and CH75_RS09115 and CH75_RS05160 and CH75_RS13110 and CH75_RS12385

126. 14-methyl-3-hydroxy-hexa-decanoyl-ACP hydro-lyase, EC 4.2.1.0
   14-methyl-3-hydroxy-hexa-decanoyl-ACP => H2O + 14-methyl-trans-hexa-dec-2-enoyl-ACP  (cytosol)

127. 14-methyl-trans-hexa-dec-2-enoyl-ACP:NADP+ oxidoreductase (A-specific), EC 1.3.1.0
   NADPH + H+ + 14-methyl-trans-hexa-dec-2-enoyl-ACP => NADP + 14-methyl-hexa-decanoyl-ACP  (cytosol)
   Genes: CH75_RS20250

128. isohexadecanoyl-lipoteichoic acid synthesis (n=24), linked, unsubstituted, EC 2.7.8.12
   24 CDPglycerol + Diglucosyl-1,2 diisohexadecanoylglycerol <=> 24 CMP + 24 H+ + Isohexadecanoyllipoteichoic acid (n=24), linked, unsubstituted  (cytosol)
   Genes: CH75_RS19095

129. isohexadecanoyl-lipoteichoic acid synthesis (n=24), linked, N-acetylglucosamine substituted, EC 2.7.8.-
   24 UDP-N-acetylglucosamine + Isohexadecanoyllipoteichoic acid (n=24), linked, unsubstituted <=> 24 UDP + Isohexadecanoyllipoteichoic acid (n=24), linked, N-acetyl-D-glucosamine  (cytosol)
   Genes: CH75_RS05975 and CH75_RS07635

130. citrate hydroxymutase, EC 4.2.1.3
   Citrate <=> Isocitrate  (cytosol)
   Genes: CH75_RS06650 and CH75_RS06655

131. DNA replication
   => DNA replication  (cytosol)
   Genes: CH75_RS19790 and CH75_RS17445 and CH75_RS15875 and CH75_RS06905 and CH75_RS06620 and CH75_RS05350 and CH75_RS21635 and CH75_RS11005 and CH75_RS19775 and CH75_RS07035 and CH75_RS19780 and CH75_RS15060 and CH75_RS19035 and CH75_RS05195 and CH75_RS16630 and CH75_RS06625 and CH75_RS03575 and CH75_RS13855 and CH75_RS05085 and CH75_RS03030

132. rxn12008, EC 2.5.1.-
   Isopentenyldiphosphate + all-trans-Heptaprenyl diphosphate => PPi + H+ + Farnesylfarnesylgeraniol  (cytosol)
   Genes: CH75_RS15930

133. aminopeptidase, EC 3.4.13.18
   H2O + gly-asp-L <=> Glycine + L-Aspartate  (cytosol)
   Genes: (CH75_RS13760 and CH75_RS23750 and CH75_RS01260) or (CH75_RS01370 and CH75_RS23860) or (CH75_RS01735 and CH75_RS20430 and CH75_RS11965) or CH75_RS02200 or CH75_RS17010 or CH75_RS02200

134. Gly-Phe aminopeptidase, EC 3.4.11.2
   H2O + Gly-Phe <=> Glycine + L-Phenylalanine  (cytosol)
   Genes: (CH75_RS13760 and CH75_RS23750 and CH75_RS01260) or (CH75_RS01370 and CH75_RS23860) or (CH75_RS01735 and CH75_RS20430 and CH75_RS11965) or CH75_RS02200 or CH75_RS17010 or CH75_RS02200

135. aminopeptidase, EC 3.4.13.18
   H2O + L-alanylglycine <=> Glycine + L-Alanine  (cytosol)
   Genes: (CH75_RS13760 and CH75_RS23750 and CH75_RS01260) or (CH75_RS01370 and CH75_RS23860) or (CH75_RS20430 and CH75_RS01735 and CH75_RS11965) or CH75_RS02200 or CH75_RS17010 or CH75_RS02200

136. Gly-Try aminopeptidase, EC 3.4.11.2
   H2O + Gly-Tyr <=> Glycine + L-Tyrosine  (cytosol)
   Genes: (CH75_RS13760 and CH75_RS23750 and CH75_RS01260) or (CH75_RS01370 and CH75_RS23860) or (CH75_RS20430 and CH75_RS01735 and CH75_RS11965) or CH75_RS02200 or CH75_RS17010 or CH75_RS02200

137. aminopeptidase, EC 3.4.13.18
   H2O + Gly-Gln <=> Glycine + L-Glutamine  (cytosol)
   Genes: (CH75_RS13760 and CH75_RS23750 and CH75_RS01260) or (CH75_RS01370 and CH75_RS23860) or (CH75_RS20430 and CH75_RS01735 and CH75_RS11965) or CH75_RS02200 or CH75_RS17010 or CH75_RS02200

138. Gly-Cys aminopeptidase, EC 3.4.11.2
   H2O + Gly-Cys <=> Glycine + L-Cysteine  (cytosol)
   Genes: (CH75_RS13760 and CH75_RS23750 and CH75_RS01260) or (CH75_RS01370 and CH75_RS23860) or (CH75_RS20430 and CH75_RS01735 and CH75_RS11965) or CH75_RS02200 or CH75_RS17010 or CH75_RS02200

139. methionyl aminopeptidase
   H2O + gly-glu-L <=> L-Glutamate + Glycine  (cytosol)
   Genes: (CH75_RS13760 and CH75_RS23750 and CH75_RS01260) or (CH75_RS01370 and CH75_RS23860) or (CH75_RS20430 and CH75_RS01735 and CH75_RS11965) or CH75_RS02200 or CH75_RS17010 or CH75_RS02200

140. 10-Formyltetrahydrofolate:L-glutamate ligase (ADP-forming), EC 6.3.2.12, 6.3.2.17
   ATP + L-Glutamate + 10-Formyltetrahydrofolate => ADP + Phosphate + H+ + 10-Formyl-THF-L-glutamate  (cytosol)
   Genes: CH75_RS11180

141. methionyl aminopeptidase
   H2O + ala-L-glu-L <=> L-Glutamate + L-Alanine  (cytosol)
   Genes: (CH75_RS13760 and CH75_RS23750 and CH75_RS01260) or (CH75_RS01370 and CH75_RS23860) or (CH75_RS20430 and CH75_RS01735 and CH75_RS11965) or CH75_RS02200 or CH75_RS17010 or CH75_RS02200

142. 4-Hydroxy-L-glutamate:2-oxoglutarate aminotransferase, EC 2.6.1.23
   2-Oxoglutarate + 4-Hydroxy-L-glutamate <=> L-Glutamate + 4-Hydroxy-2-oxoglutarate  (cytosol)
   Genes: CH75_RS17220 and CH75_RS06585 and CH75_RS21950 and CH75_RS09010 and CH75_RS16885 and CH75_RS14300 and CH75_RS21785 and CH75_RS12130 and CH75_RS06975

143. gamma-glutamyltranspeptidase family protein, EC 2.3.2.2
   L-Glutamate + H+ + L-3-Cyanoalanine => H2O + CO2 + gamma-Glutamyl-3-aminopropiononitrile  (cytosol)
   Genes: CH75_RS15920 and CH75_RS14925

144. methionyl aminopeptidase
   H2O + ala-L-Thr-L <=> L-Alanine + L-Threonine  (cytosol)
   Genes: (CH75_RS13760 and CH75_RS23750 and CH75_RS01260) or (CH75_RS01370 and CH75_RS23860) or (CH75_RS20430 and CH75_RS01735 and CH75_RS11965) or CH75_RS02200 or CH75_RS17010 or CH75_RS02200

145. aminopeptidase, EC 3.4.13.18
   H2O + Ala-Gln <=> L-Alanine + L-Glutamine  (cytosol)
   Genes: (CH75_RS13760 and CH75_RS23750 and CH75_RS01260) or (CH75_RS01370 and CH75_RS23860) or (CH75_RS01735 and CH75_RS20430 and CH75_RS11965) or CH75_RS02200 or CH75_RS17010 or CH75_RS02200

146. aminopeptidase, EC 3.4.13.18
   H2O + ala-L-asp-L <=> L-Alanine + L-Aspartate  (cytosol)
   Genes: (CH75_RS13760 and CH75_RS23750 and CH75_RS01260) or (CH75_RS01370 and CH75_RS23860) or (CH75_RS01735 and CH75_RS20430 and CH75_RS11965) or CH75_RS02200 or CH75_RS17010 or CH75_RS02200

147. aminopeptidase, EC 3.4.13.18
   H2O + Ala-His <=> L-Alanine + L-Histidine  (cytosol)
   Genes: (CH75_RS13760 and CH75_RS23750 and CH75_RS01260) or (CH75_RS01370 and CH75_RS23860) or (CH75_RS01735 and CH75_RS20430 and CH75_RS11965) or CH75_RS02200 or CH75_RS17010 or CH75_RS02200

148. methionyl aminopeptidase
   H2O + H+ + met-L-ala-L <=> L-Alanine + L-Methionine  (cytosol)
   Genes: (CH75_RS13760 and CH75_RS23750 and CH75_RS01260) or (CH75_RS01370 and CH75_RS23860) or (CH75_RS20430 and CH75_RS01735 and CH75_RS11965) or CH75_RS02200 or CH75_RS17010 or CH75_RS02200

149. aminopeptidase, EC 3.4.13.18
   H2O + Gly-Met <=> Glycine + L-Methionine  (cytosol)
   Genes: (CH75_RS13760 and CH75_RS23750 and CH75_RS01260) or (CH75_RS01370 and CH75_RS23860) or (CH75_RS20430 and CH75_RS01735 and CH75_RS11965) or CH75_RS02200 or CH75_RS17010 or CH75_RS02200

150. Gly-Leu aminopeptidase, EC 3.4.11.2
   H2O + Gly-Leu <=> Glycine + L-Leucine  (cytosol)
   Genes: (CH75_RS13760 and CH75_RS23750 and CH75_RS01260) or (CH75_RS01370 and CH75_RS23860) or (CH75_RS01735 and CH75_RS20430 and CH75_RS11965) or CH75_RS02200 or CH75_RS17010 or CH75_RS02200

151. methionyl aminopeptidase
   H2O + gly-asn-L <=> Glycine + L-Asparagine  (cytosol)
   Genes: (CH75_RS13760 and CH75_RS23750 and CH75_RS01260) or (CH75_RS01370 and CH75_RS23860) or (CH75_RS20430 and CH75_RS01735 and CH75_RS11965) or CH75_RS02200 or CH75_RS17010 or CH75_RS02200

152. L-phenylalanine,tetrahydrobiopterin:oxygen oxidoreductase(4-hydroxylating), EC 1.14.16.1
   O2 + L-Phenylalanine + Tetrahydrobiopterin => L-Tyrosine + 4a-Hydroxytetrahydrobiopterin  (cytosol)
   Genes: CH75_RS19955

153. 4a-hydroxytetrahydrobiopterin hydro-lyase, EC 4.2.1.96
   4a-Hydroxytetrahydrobiopterin <=> H2O + Dihydrobiopterin  (cytosol)
   Genes: CH75_RS06450

154. 14-methyl-trans-pentadec-2-enoyl-ACP:NADP+ oxidoreductase (A-specific), EC 1.3.1.0
   NADPH + H+ + 14-methyl-trans-pentadec-2-enoyl-ACP => NADP + 14-methyl-pentadecanoyl-ACP  (cytosol)
   Genes: CH75_RS20250

155. 10-methyl-trans-undec-2-enoyl-ACP:NADP+ oxidoreductase (A-specific), EC 1.3.1.0
   NADPH + H+ + 10-methyl-trans-undec-2-enoyl-ACP => NADP + 10-methyl-undecanoyl-ACP  (cytosol)
   Genes: CH75_RS20250

156. 10-methyl-undecanoyl-ACP:malonyl-[acyl-carrier-protein] C-acyltransferase (decarboxylating), EC 2.3.1.0
   Malonyl-acyl-carrierprotein- + 10-methyl-undecanoyl-ACP => CO2 + ACP + 12-methyl-3-oxo-tridecanoyl-ACP  (cytosol)
   Genes: CH75_RS05150 and CH75_RS05170 and CH75_RS03530

157. 12-methyl-3-oxo-tridecanoyl-ACP:NADP+ oxidoreductase, EC 1.1.1.0
   NADPH + H+ + 12-methyl-3-oxo-tridecanoyl-ACP <=> NADP + 12-methyl-3-hydroxy-tridecanoyl-ACP  (cytosol)
   Genes: CH75_RS07835 and CH75_RS03250 and CH75_RS15185 and CH75_RS08990 and CH75_RS04565 and CH75_RS19410 and CH75_RS09470 and CH75_RS12590 and CH75_RS20050 and CH75_RS05500 and CH75_RS01755 and CH75_RS05530 and CH75_RS13140 and CH75_RS10845 and CH75_RS09115 and CH75_RS05160 and CH75_RS13110 and CH75_RS12385

158. NAD kinase (dTTP), EC 2.7.1.23
   NAD + TTP <=> NADP + H+ + dTDP  (cytosol)
   Genes: CH75_RS04395

159. methionyl aminopeptidase
   H2O + gly-pro-L => Glycine + L-Proline  (cytosol)
   Genes: (CH75_RS13760 and CH75_RS23750 and CH75_RS01260) or (CH75_RS01370 and CH75_RS23860) or (CH75_RS01735 and CH75_RS20430 and CH75_RS11965) or CH75_RS02200 or CH75_RS17010 or CH75_RS02200

160. (S)-2-methylbutanoyl-CoA:oxygen 2,3-oxidoreductase, EC 1.3.99.2
   O2 + 2 2-Methylbutyryl-CoA => 2 H2O + 2 Tiglyl-CoA  (cytosol)
   Genes: CH75_RS01220 and CH75_RS16585 and CH75_RS04370 and CH75_RS23710 and CH75_RS18100

161. FACOAL150(anteiso), EC 6.2.1.3
   ATP + CoA + fa4 => PPi + AMP + fa4coa  (cytosol)
   Genes: CH75_RS17925 and CH75_RS08640 and CH75_RS06640 and CH75_RS24230

162. 8-methyl-trans-non-2-enoyl-ACP:NADP+ oxidoreductase (A-specific), EC 1.3.1.0
   NADPH + H+ + 8-methyl-trans-non-2-enoyl-ACP => NADP + 8-methyl-nonanoyl-ACP  (cytosol)
   Genes: CH75_RS20250

163. 8-methyl-nonanoyl-ACP:malonyl-[acyl-carrier-protein] C-acyltransferase (decarboxylating), EC 2.3.1.0
   Malonyl-acyl-carrierprotein- + 8-methyl-nonanoyl-ACP => CO2 + ACP + 10-methyl-3-oxo-undecanoyl-ACP  (cytosol)
   Genes: CH75_RS03530 and CH75_RS05150 and CH75_RS05170

164. 10-methyl-3-oxo-undecanoyl-ACP:NADP+ oxidoreductase, EC 1.1.1.0
   NADPH + H+ + 10-methyl-3-oxo-undecanoyl-ACP <=> NADP + 10-methyl-3-hydroxy-undecanoyl-ACP  (cytosol)
   Genes: CH75_RS04565 and CH75_RS07835 and CH75_RS15185 and CH75_RS09470 and CH75_RS08990 and CH75_RS12590 and CH75_RS03250 and CH75_RS19410 and CH75_RS20050 and CH75_RS05500 and CH75_RS01755 and CH75_RS05530 and CH75_RS13140 and CH75_RS10845 and CH75_RS09115 and CH75_RS05160 and CH75_RS13110 and CH75_RS12385

165. 6-methyl-trans-hept-2-enoyl-ACP:NADP+ oxidoreductase (A-specific), EC 1.3.1.0
   NADPH + H+ + 6-methyl-trans-hept-2-enoyl-ACP => NADP + 6-methyl-heptanoyl-ACP  (cytosol)
   Genes: CH75_RS20250

166. 6-methyl-heptanoyl-ACP:malonyl-[acyl-carrier-protein] C-acyltransferase (decarboxylating), EC 2.3.1.0
   Malonyl-acyl-carrierprotein- + 6-methyl-heptanoyl-ACP => CO2 + ACP + 8-methyl-3-oxo-nonanoyl-ACP  (cytosol)
   Genes: CH75_RS03530 and CH75_RS05150 and CH75_RS05170

167. 8-methyl-3-oxo-nonanoyl-ACP:NADP+ oxidoreductase, EC 1.1.1.0
   NADPH + H+ + 8-methyl-3-oxo-nonanoyl-ACP <=> NADP + 8-methyl-3-hydroxy-nonanoyl-ACP  (cytosol)
   Genes: CH75_RS04565 and CH75_RS07835 and CH75_RS15185 and CH75_RS09470 and CH75_RS08990 and CH75_RS12590 and CH75_RS03250 and CH75_RS19410 and CH75_RS20050 and CH75_RS05500 and CH75_RS01755 and CH75_RS05530 and CH75_RS13140 and CH75_RS10845 and CH75_RS09115 and CH75_RS05160 and CH75_RS13110 and CH75_RS12385

168. NCAIR synthetase and NCAIR mutase
   ATP + H2CO3 + AIR => ADP + Phosphate + H+ + 5'-Phosphoribosyl-4-carboxy-5-aminoimidazole  (cytosol)
   Genes: CH75_RS02450 and CH75_RS02455

169. 4-amino-5-hydroxymethyl-2-methylpyrimidine synthetase
   H2O + AIR <=> 0.5 O2 + Phosphate + H+ + Glycolaldehyde + Toxopyrimidine  (cytosol)
   Genes: CH75_RS21920

170. isoheptadecanoyl-lipoteichoic acid synthesis (n=24), linked, unsubstituted, EC 2.7.8.12
   24 CDPglycerol + Diglucosyl-1,2 diisoheptadecanoylglycerol <=> 24 CMP + 24 H+ + Isoheptadecanoyllipoteichoic acid (n=24), linked, unsubstituted  (cytosol)
   Genes: CH75_RS19095

171. isoheptadecanoyl-lipoteichoic acid synthesis (n=24), linked, N-acetylglucosamine substituted, EC 2.7.8.-
   24 UDP-N-acetylglucosamine + Isoheptadecanoyllipoteichoic acid (n=24), linked, unsubstituted <=> 24 UDP + Isoheptadecanoyllipoteichoic acid (n=24), linked, N-acetyl-D-glucosamine  (cytosol)
   Genes: CH75_RS05975 and CH75_RS07635

172. Acetyl-CoA:carbon-dioxide ligase (ADP-forming), EC 6.4.1.2
   Acetyl-CoA + Carboxybiotin-carboxyl-carrier protein => Malonyl-CoA + Holo-[carboxylase]  (cytosol)
   Genes: CH75_RS13860 and CH75_RS11525

173. stearoyl-lipoteichoic acid synthesis (n=24), linked, unsubstituted, EC 2.7.8.12
   24 CDPglycerol + Diglucosyl-1,2 distearoylglycerol <=> 24 CMP + 24 H+ + Stearoyllipoteichoic acid (n=24), linked, unsubstituted  (cytosol)
   Genes: CH75_RS19095

174. stearoyl-lipoteichoic acid synthesis (n=24), linked, N-acetylglucosamine substituted, EC 2.7.8.-
   24 UDP-N-acetylglucosamine + Stearoyllipoteichoic acid (n=24), linked, unsubstituted <=> 24 UDP + Stearoyllipoteichoic acid (n=24), linked, N-acetyl-D-glucosamine  (cytosol)
   Genes: CH75_RS05975 and CH75_RS07635

175. guanylate kinase (GMP:dATP)
   H+ + dATP + GMP <=> GDP + dADP  (cytosol)
   Genes: CH75_RS00080 and CH75_RS22570

176. RNA transcription
   => RNA transcription  (cytosol)
   Genes: CH75_RS19765 and CH75_RS13975 and CH75_RS18595 and CH75_RS10465 and CH75_RS14125 and CH75_RS19120 and CH75_RS17365 and CH75_RS03350 and CH75_RS05295 and CH75_RS14130

177. Ferrocytochrome-c:oxygen oxidoreductase, EC 1.7.2.1, 1.9.3.1
   O2 + 4 H+ + 4 Cytochrome c2+ <=> 2 H2O + 4 Cytochrome c3+  (cytosol)
   Genes: CH75_RS17505 or (CH75_RS22900 and CH75_RS00410 and CH75_RS07325) or CH75_RS17500 or (CH75_RS00405 and CH75_RS07335 and CH75_RS22895) or (CH75_RS00400 and CH75_RS22890 and CH75_RS07340) or CH75_RS17495

178. aldehyde dehydrogenase (aminoacetaldehyde, NAD)
   H2O + NAD + Aminoacetaldehyde => NADH + Glycine + 2 H+  (cytosol)
   Genes: CH75_RS17560

179. aminopeptidase, EC 3.4.13.18
   H2O + Ala-Leu => L-Alanine + L-Leucine  (cytosol)
   Genes: (CH75_RS13760 and CH75_RS23750 and CH75_RS01260) or (CH75_RS01370 and CH75_RS23860) or (CH75_RS01735 and CH75_RS20430 and CH75_RS11965) or CH75_RS02200 or CH75_RS17010 or CH75_RS02200

180. isotetradecanoyl-lipoteichoic acid synthesis (n=24), linked, unsubstituted, EC 2.7.8.12
   24 CDPglycerol + Diglucosyl-1,2 diisotetradecanoylglycerol <=> 24 CMP + 24 H+ + Isotetradecanoyllipoteichoic acid (n=24), linked, unsubstituted  (cytosol)
   Genes: CH75_RS19095

181. isotetradecanoyl-lipoteichoic acid synthesis (n=24), linked, N-acetylglucosamine substituted, EC 2.7.8.-
   24 UDP-N-acetylglucosamine + Isotetradecanoyllipoteichoic acid (n=24), linked, unsubstituted <=> 24 UDP + Isotetradecanoyllipoteichoic acid (n=24), linked, N-acetyl-D-glucosamine  (cytosol)
   Genes: CH75_RS05975 and CH75_RS07635

182. FACOAL170(anteiso), EC 6.2.1.3
   ATP + CoA + fa12 => PPi + AMP + fa12coa  (cytosol)
   Genes: CH75_RS17925 and CH75_RS08640 and CH75_RS06640 and CH75_RS24230

183. 2-octaprenyl-6-methoxyphenol hydroxylase
   O2 + 2-Octaprenyl-6-methoxyphenol => H2O + 2-Octaprenyl-6-methoxy-1,4-benzoquinone  (cytosol)
   Genes: CH75_RS15945

184. Protein biosynthesis
   => Protein biosynthesis  (cytosol)
   Genes: CH75_RS06890 and CH75_RS18325 and CH75_RS14120 and CH75_RS02540 and CH75_RS13970 and CH75_RS11700 and CH75_RS14025 and CH75_RS03355 and CH75_RS02545 and CH75_RS05315 and CH75_RS14060 and CH75_RS14115 and CH75_RS14050 and CH75_RS14135 and CH75_RS14005 and CH75_RS05145 and CH75_RS19770 and CH75_RS13985 and CH75_RS04230 and CH75_RS17425 and CH75_RS13765 and CH75_RS22355 and CH75_RS18330 and CH75_RS16200 and CH75_RS04245 and CH75_RS19055 and CH75_RS14035 and CH75_RS03340 and CH75_RS14075 and CH75_RS03280 and CH75_RS14045 and CH75_RS02525 and CH75_RS11150 and CH75_RS13990 and CH75_RS11500 and CH75_RS22630 and CH75_RS10105 and CH75_RS03275 and CH75_RS13980 and CH75_RS02535 and CH75_RS14085 and CH75_RS15445 and CH75_RS05930 and CH75_RS20375 and CH75_RS03995 and CH75_RS03265 and CH75_RS01945 and CH75_RS14080 and CH75_RS04260 and CH75_RS14070 and CH75_RS14040 and CH75_RS14055 and CH75_RS14095 and CH75_RS03285 and CH75_RS00140 and CH75_RS03430 and CH75_RS14065 and CH75_RS14100 and CH75_RS02550 and CH75_RS14015 and CH75_RS20315 and CH75_RS14145 and CH75_RS20235 and CH75_RS03020 and CH75_RS14010 and CH75_RS14090 and CH75_RS20370 and CH75_RS14020 and CH75_RS14140 and CH75_RS14000 and CH75_RS22360 and CH75_RS04235 and CH75_RS14030 and CH75_RS13870

185. Octodecanoyl-ACP:NADP+ oxidoreductase (A-specific), EC 1.3.1.0
   NADPH + H+ + trans-Octodec-2-enoyl-ACP => NADP + Octodecanoyl-ACP  (cytosol)
   Genes: CH75_RS20250

186. 4-methyl-trans-pent-2-enoyl-ACP:NADP+ oxidoreductase (A-specific), EC 1.3.1.0
   NADPH + H+ + 4-methyl-trans-pent-2-enoyl-ACP => NADP + 4-methyl-pentanoyl-ACP  (cytosol)
   Genes: CH75_RS20250

187. 4-methyl-pentanoyl-ACP:malonyl-[acyl-carrier-protein] C-acyltransferase (decarboxylating), EC 2.3.1.0
   Malonyl-acyl-carrierprotein- + 4-methyl-pentanoyl-ACP => CO2 + ACP + 6-methyl-3-oxo-heptanoyl-ACP  (cytosol)
   Genes: CH75_RS03530 and CH75_RS05150 and CH75_RS05170

188. 6-methyl-3-oxo-heptanoyl-ACP:NADP+ oxidoreductase, EC 1.1.1.0
   NADPH + H+ + 6-methyl-3-oxo-heptanoyl-ACP <=> NADP + 6-methyl-3-hydroxy-heptanoyl-ACP  (cytosol)
   Genes: CH75_RS07835 and CH75_RS03250 and CH75_RS15185 and CH75_RS08990 and CH75_RS04565 and CH75_RS19410 and CH75_RS09470 and CH75_RS12590 and CH75_RS20050 and CH75_RS05500 and CH75_RS01755 and CH75_RS05530 and CH75_RS13140 and CH75_RS10845 and CH75_RS09115 and CH75_RS05160 and CH75_RS13110 and CH75_RS12385

189. 12-methyl-trans-tridec-2-enoyl-ACP:NADP+ oxidoreductase (A-specific), EC 1.3.1.0
   NADPH + H+ + 12-methyl-trans-tridec-2-enoyl-ACP => NADP + 12-methyl-tridecanoyl-ACP  (cytosol)
   Genes: CH75_RS20250

190. 12-methyl-tridecanoyl-ACP:malonyl-[acyl-carrier-protein] C-acyltransferase (decarboxylating), EC 2.3.1.0
   Malonyl-acyl-carrierprotein- + 12-methyl-tridecanoyl-ACP => CO2 + ACP + 14-methyl-3-oxo-pentadecanoyl-ACP  (cytosol)
   Genes: CH75_RS05150 and CH75_RS05170 and CH75_RS03530

191. 14-methyl-3-oxo-pentadecanoyl-ACP:NADP+ oxidoreductase, EC 1.1.1.0
   NADPH + H+ + 14-methyl-3-oxo-pentadecanoyl-ACP <=> NADP + 14-methyl-3-hydroxy-pentadecanoyl-ACP  (cytosol)
   Genes: CH75_RS07835 and CH75_RS03250 and CH75_RS15185 and CH75_RS08990 and CH75_RS04565 and CH75_RS19410 and CH75_RS12590 and CH75_RS09470 and CH75_RS20050 and CH75_RS05500 and CH75_RS01755 and CH75_RS05530 and CH75_RS13140 and CH75_RS10845 and CH75_RS09115 and CH75_RS05160 and CH75_RS13110 and CH75_RS12385

192. Adenosine 3',5'-bisphosphate 3'-phosphohydrolase, EC 3.1.3.7
   H2O + Adenosine 3-5-bisphosphate => Phosphate + AMP  (cytosol)
   Genes: CH75_RS02145

193. teichuronic acid (n=45), unlinked, GalNAc-GlcA repeated
   45 UDPglucuronate + 45 UDP-N-acetyl-D-galactosamine <=> 45 UDP + 45 UMP + teichuronic acid (GlcA + GalNac, 45 repeating unit)  (cytosol)
   Genes: CH75_RS10795

194. 2-Acetolactate methylmutase, EC 5.4.99.3
   ALCTT <=> 2-Oxo-3-hydroxyisovalerate  (cytosol)
   Genes: CH75_RS20585

195. 3-Oxooctodecanoyl-ACP:malonyl-[acyl-carrier-protein] C-acyltransferase (decarboxylating), EC 2.3.1.0
   hexadecanoyl-acp + Malonyl-acyl-carrierprotein- => CO2 + ACP + 3-Oxooctodecanoyl-ACP  (cytosol)
   Genes: CH75_RS05150 and CH75_RS05170 and CH75_RS03530

196. 3-Hydroxyoctodecanoyl-ACP:NADP+ oxidoreductase, EC 1.1.1.0
   NADPH + H+ + 3-Oxooctodecanoyl-ACP <=> NADP + 3-Hydroxyoctodecanoyl-ACP  (cytosol)
   Genes: CH75_RS03250 and CH75_RS07835 and CH75_RS08990 and CH75_RS15185 and CH75_RS09470 and CH75_RS19410 and CH75_RS12590 and CH75_RS04565 and CH75_RS20050 and CH75_RS05500 and CH75_RS01755 and CH75_RS05530 and CH75_RS13140 and CH75_RS10845 and CH75_RS09115 and CH75_RS05160 and CH75_RS13110 and CH75_RS12385

197. rxn04132
   H2O + 5-Hydroxyisourate => CO2 + H+ + (R)-Allantoin  (cytosol)

198. anteisopentadecanoyl-lipoteichoic acid synthesis (n=24), linked, unsubstituted, EC 2.7.8.12
   24 CDPglycerol + Diglucosyl-1,2 dianteisopentadecanoylglycerol <=> 24 CMP + 24 H+ + Anteisopentadecanoyllipoteichoic acid (n=24), linked, unsubstituted  (cytosol)
   Genes: CH75_RS19095

199. anteisopentadecanoyl-lipoteichoic acid synthesis (n=24), linked, N-acetylglucosamine substituted, EC 2.7.8.-
   24 UDP-N-acetylglucosamine + Anteisopentadecanoyllipoteichoic acid (n=24), linked, unsubstituted <=> 24 UDP + Anteisopentadecanoyllipoteichoic acid (n=24), linked, N-acetyl-D-glucosamine  (cytosol)
   Genes: CH75_RS05975 and CH75_RS07635

200. anteisoheptadecanoyl-lipoteichoic acid synthesis (n=24), linked, unsubstituted, EC 2.7.8.12
   24 CDPglycerol + Diglucosyl-1,2 dianteisoheptadecanoylglycerol <=> 24 CMP + 24 H+ + Anteisoheptadecanoyllipoteichoic acid (n=24), linked, unsubstituted  (cytosol)
   Genes: CH75_RS19095

201. anteisoheptadecanoyl-lipoteichoic acid synthesis (n=24), linked, N-acetylglucosamine substituted, EC 2.7.8.-
   24 UDP-N-acetylglucosamine + Anteisoheptadecanoyllipoteichoic acid (n=24), linked, unsubstituted <=> 24 UDP + Anteisoheptadecanoyllipoteichoic acid (n=24), linked, N-acetyl-D-glucosamine  (cytosol)
   Genes: CH75_RS05975 and CH75_RS07635

202. D-mannose-6-phosphate aldose-ketose-isomerase, EC 5.3.1.8
   D-mannose-6-phosphate <=> D-fructose-6-phosphate  (cytosol)
   Genes: CH75_RS23450 and CH75_RS00960 and CH75_RS18465

203. ATP:D-fructose 6-phosphotransferase, EC 2.7.1.1, 2.7.1.4
   ATP + D-Fructose <=> ADP + H+ + D-fructose-6-phosphate  (cytosol)
   Genes: CH75_RS15700

204. D-glucose-6-phosphate aldose-ketose-isomerase, EC 5.3.1.9
   D-glucose-6-phosphate <=> D-fructose-6-phosphate  (cytosol)
   Genes: CH75_RS04145

205. FACOAL140(ISO), EC 6.2.1.3
   ATP + CoA + fa1 => PPi + AMP + fa1coa  (cytosol)
   Genes: CH75_RS17925 and CH75_RS08640 and CH75_RS06640 and CH75_RS24230

206. beta-glucosidase (methyl-alpha-D-glucoside), EC 3.2.1.21
   H2O + alpha-Methyl-D-glucoside <=> D-Glucose + Methanol  (cytosol)
   Genes: CH75_RS17855 and CH75_RS20670 and CH75_RS18880 and CH75_RS08405

207. D-glucose aldose-ketose-isomerase, EC 5.3.1.5
   D-Glucose <=> D-Fructose  (cytosol)
   Genes: CH75_RS18915

208. beta-glucosidase, EC 3.2.1.21
   H2O + beta-Methylglucoside <=> D-Glucose + Methanol  (cytosol)
   Genes: CH75_RS17855 and CH75_RS20670 and CH75_RS18880 and CH75_RS08405

209. Nitrous-oxide:(acceptor) oxidoreductase (NO-forming), EC 1.7.99.7
   Quinol + 2 NO <=> H2O + Chinone + Nitrous oxide  (cytosol)
   Genes: CH75_RS21055

210. Nitrogen:(NAD) oxidoreductase (N2O-forming), EC 1.7.99.6
   NADH + H+ + Nitrous oxide => H2O + NAD + N2  (cytosol)
   Genes: CH75_RS22510 and CH75_RS00020

211. Glycerone phosphate phosphohydrolase (alkaline optimum), EC 3.1.3.1, 3.1.3.2
   H2O + Glycerone-phosphate => Phosphate + Glycerone  (cytosol)
   Genes: CH75_RS02615 and CH75_RS20860

212. glycerol-3-phosphate: acyl-coa acyltransferase (16:0), EC 2.3.1.15
   H+ + Glycerol-3-phosphate + Palmitoyl-CoA => CoA + 1-hexadecanoyl-sn-glycerol 3-phosphate  (cytosol)
   Genes: CH75_RS18435

213. palmitoyl-1-acylglycerol-3-phosphate O-acyltransferase, EC 2.3.1.51
   Palmitoyl-CoA + 1-hexadecanoyl-sn-glycerol 3-phosphate => CoA + 1,2-dihexadecanoyl-sn-glycerol 3-phosphate  (cytosol)
   Genes: CH75_RS18620 and CH75_RS18980 and CH75_RS19965

214. FACOAL170(ISO), EC 6.2.1.3
   ATP + CoA + fa11 => PPi + AMP + fa11coa  (cytosol)
   Genes: CH75_RS17925 and CH75_RS08640 and CH75_RS06640 and CH75_RS24230

215. isopentadecanoyl-lipoteichoic acid synthesis (n=24), linked, unsubstituted, EC 2.7.8.12
   24 CDPglycerol + Diglucosyl-1,2 diisopentadecanoylglycerol <=> 24 CMP + 24 H+ + Isopentadecanoyllipoteichoic acid (n=24), linked, unsubstituted  (cytosol)
   Genes: CH75_RS19095

216. isopentadecanoyl-lipoteichoic acid synthesis (n=24), linked, N-acetylglucosamine substituted, EC 2.7.8.-
   24 UDP-N-acetylglucosamine + Isopentadecanoyllipoteichoic acid (n=24), linked, unsubstituted <=> 24 UDP + Isopentadecanoyllipoteichoic acid (n=24), linked, N-acetyl-D-glucosamine  (cytosol)
   Genes: CH75_RS05975 and CH75_RS07635

217. FACOAL150(ISO), EC 6.2.1.3
   ATP + CoA + fa3 => PPi + AMP + fa3coa  (cytosol)
   Genes: CH75_RS17925 and CH75_RS08640 and CH75_RS06640 and CH75_RS24230

218. Dihydrolipoamide:NAD+ oxidoreductase, EC 1.8.1.4
   NAD + Dihydrolipoamide <=> NADH + H+ + Lipoamide  (cytosol)
   Genes: CH75_RS05390 or CH75_RS17065

219. myristoyl-lipoteichoic acid synthesis (n=24), linked, unsubstituted, EC 2.7.8.12
   24 CDPglycerol + Diglucosyl-1,2 dimyristoylglycerol <=> 24 CMP + 24 H+ + Myristoyllipoteichoic acid (n=24), linked, unsubstituted  (cytosol)
   Genes: CH75_RS19095

220. myristoyl-lipoteichoic acid synthesis (n=24), linked, N-acetylglucosamine substituted, EC 2.7.8.-
   24 UDP-N-acetylglucosamine + Myristoyllipoteichoic acid (n=24), linked, unsubstituted <=> 24 UDP + Myristoyllipoteichoic acid (n=24), linked, N-acetyl-D-glucosamine  (cytosol)
   Genes: CH75_RS05975 and CH75_RS07635

221. CDP-glycerol:poly(glycerophosphate) glycerophosphotransferase, EC 2.7.8.12
   45 CDPglycerol + N-Acetyl-beta-D-mannosaminyl-1,4-N-acetyl-D- glucosaminyldiphosphoundecaprenol <=> 45 CMP + 45 H+ + Prenol-45n teichoic acid  (cytosol)
   Genes: CH75_RS19095

222. rxn04133
   H2O + 5-Hydroxyisourate => CO2 + H+ + Allantoin  (cytosol)

223. palmitoyl-lipoteichoic acid synthesis (n=24), linked, unsubstituted, EC 2.7.8.12
   24 CDPglycerol + Diglucosyl-1,2 dipalmitoylglycerol <=> 24 CMP + 24 H+ + Palmitoyllipoteichoic acid (n=24), linked, unsubstituted  (cytosol)
   Genes: CH75_RS19095

224. palmitoyl-lipoteichoic acid synthesis (n=24), linked, N-acetylglucosamine substituted, EC 2.7.8.-
   24 UDP-N-acetylglucosamine + Palmitoyllipoteichoic acid (n=24), linked, unsubstituted <=> 24 UDP + Palmitoyllipoteichoic acid (n=24), linked, N-acetyl-D-glucosamine  (cytosol)
   Genes: CH75_RS05975 and CH75_RS07635

225. protein-dithiol:NADP+ oxidoreductase, EC 1.8.1.8
   NADP + Protein dithiol <=> NADPH + H+ + Protein disulfide  (cytosol)
   Genes: CH75_RS21770

226. 2-Methylpropanoyl-CoA:oxygen 2,3-oxidoreductase, EC 1.3.99.2
   O2 + 2 Isobutyryl-CoA => 2 H2O + 2 Methacrylyl-CoA  (cytosol)
   Genes: CH75_RS01220 and CH75_RS16585 and CH75_RS04370 and CH75_RS23710 and CH75_RS18100

227. menaquinone biosynthesis protein-related, EC 2.5.1.64, 4.1.1.71, 4.1.3.-
   2-Oxoglutarate + H+ + Isochorismate => CO2 + Pyruvate + SHCHC  (cytosol)

228. 2-Acetolactate pyruvate-lyase (carboxylating), EC 2.2.1.6
   TPP + ALCTT <=> Pyruvate + 2-Hydroxyethyl-ThPP  (cytosol)
   Genes: CH75_RS20580 and CH75_RS20575

229. (S)-2-Aceto-2-hydroxybutanoate pyruvate-lyase (carboxylating), EC 2.2.1.6
   2-Oxobutyrate + 2-Hydroxyethyl-ThPP <=> TPP + 2-Aceto-2-hydroxybutanoate  (cytosol)
   Genes: CH75_RS20580 and CH75_RS20575

230. peptide-methionine:thioredoxin-disulfide S-oxidoreductase, EC 1.8.4.12
   H2O + trdox + Peptide-L-methionine <=> trdrd + Peptide-L-methionine (R)-S-oxide  (cytosol)
   Genes: CH75_RS03040 and CH75_RS07430 and CH75_RS15965

231. hydrogen peroxide reductase (thioredoxin), EC 1.11.1.-
   H2O2 + trdrd => 2 H2O + trdox  (cytosol)
   Genes: CH75_RS03640 and CH75_RS14280 and CH75_RS16700